AGORA2 Roseburia inulinivorans DSM 16841: Biotin metabolism
Organism: Roseburia inulinivorans DSM 16841
3 reactions and 2 genes.

1. biotin-[acetyl-CoA-carboxylase] ligase, irreversible, EC 6.2.1.11, 6.3.4.9, 6.3.4.10, 6.3.4.11, 6.3.4.15
   Biotinyl-5-AMP + Diphosphate → ATP + Biotin + H+  (cytosol)
   Genes: 622312.4.peg.707

2. biotin-carboxyl-carrier-protein:carbon-dioxide ligase (ADP-forming)
   Holocarboxylase (biotin covalent bound to Lys residue of apoC) + ATP + Bicarbonate → ADP + Carboxybiotin-carboxyl-carrier protein + H+ + phosphate  (cytosol)
   Genes: 622312.4.peg.707

3. Biotin synthase, EC 2.8.1.6
   S-Adenosyl-L-methionine + Dethiobiotin + Sulfur → Biotin + 5-Deoxyadenosine + H+ + L-methionine  (cytosol)
   Genes: 622312.4.3304.peg

Genes: 622312.4.peg.707, 622312.4.3304.peg